AGORA2 Enterococcus faecium E1133: Exchange/demand reaction
Organism: Enterococcus faecium E1133
163 reactions and 118 genes.

- ATP + Water => ADP + proton + hydrogenphosphate in the cytosol. Demand for ATP, Cytosolic, no gene assigned.
- => DNA replication in the cytosol. DNA replication, encoded by OGS_RS17970 and OGS_RS12980 and OGS_RS07775 and OGS_RS08065 and unknown gene and OGS_RS08020 and unknown gene and OGS_RS18455 and (OGS_RS19140 or OGS_RS05115) and OGS_RS17955 and OGS_RS07950 and (OGS_RS05675 or OGS_RS18610) and (OGS_RS17980 or OGS_RS09250) and OGS_RS08025 and OGS_RS07285 and OGS_RS05430 and OGS_RS07780 and OGS_RS17950 and OGS_RS07825 and OGS_RS11310 and OGS_RS11335 and OGS_RS17965 and (OGS_RS05425 or OGS_RS15590).
- => Protein biosynthesis in the cytosol. Protein biosynthesis, encoded by OGS_RS05445 and OGS_RS12815 and OGS_RS06830 and OGS_RS14635 and OGS_RS14170 and OGS_RS19180 and OGS_RS18275 and OGS_RS04160 and OGS_RS11470 and OGS_RS07095 and OGS_RS05050 and (OGS_RS19115 or OGS_RS17525) and OGS_RS11250 and OGS_RS18260 and OGS_RS13120 and OGS_RS17975 and OGS_RS18300 and OGS_RS18200 and OGS_RS07105 and OGS_RS18350 and OGS_RS13095 and OGS_RS14005 and OGS_RS05435 and OGS_RS07100 and OGS_RS15705 and OGS_RS18285 and OGS_RS04390 and (OGS_RS17535 or OGS_RS04340 or OGS_RS04925) and OGS_RS18280 and OGS_RS05440 and OGS_RS18265 and OGS_RS17985 and OGS_RS12990 and OGS_RS17365 and OGS_RS18310 and OGS_RS11645 and OGS_RS18320 and OGS_RS16015 and OGS_RS18230 and OGS_RS04385 and OGS_RS07280 and OGS_RS11460 and OGS_RS18290 and OGS_RS18810 and unknown gene and OGS_RS18255 and OGS_RS04155 and OGS_RS05075 and OGS_RS18225 and OGS_RS16020 and OGS_RS17995 and OGS_RS17030 and OGS_RS18250 and OGS_RS18245 and OGS_RS18235 and OGS_RS12805 and OGS_RS15285 and OGS_RS18270 and OGS_RS17945 and OGS_RS18395 and OGS_RS18365 and OGS_RS17370 and OGS_RS18355 and OGS_RS04380 and OGS_RS14640 and OGS_RS17875 and OGS_RS18305 and (OGS_RS17520 or OGS_RS18295 or OGS_RS14425) and OGS_RS18325 and OGS_RS18345 and OGS_RS17730 and OGS_RS18240 and OGS_RS17755 and OGS_RS14305 and OGS_RS16065 and OGS_RS18315 and OGS_RS18205.
- => RNA transcription in the cytosol. RNA transcription, encoded by OGS_RS07920 and OGS_RS18360 and OGS_RS08060 and OGS_RS17285 and OGS_RS04510 and (OGS_RS09325 or OGS_RS17280) and OGS_RS18450 and OGS_RS05125 and unknown genes and OGS_RS17735 and OGS_RS17940 and OGS_RS04515.
Boundary reactions, cytosol, leaves the system: 2-(Hydroxymethyl)phenol; 4-Hydroxy-benzyl alcohol; 5-deoxyribose; Hydroquinone; Sodium; teichuronic acid (GlcA + GalNac, 45 repeating unit).
Boundary reactions, cytosol, both ways: 4,5-dihydroxy-2,3-pentanedione; Produced biomass; Peptidoglycan polymer (n-1 subunits).
Boundary reactions, extracellular space, both ways: 1,2-Diacyl-sn-glycerol (dioctadecanoyl, n-C18:0); 1,5-Diaminopentane; 2-Oxobutanoate; L-dopa; 4-Aminobutanoate; 4-Amino-5-hydroxymethyl-2-methylpyrimidine; 7-Aminoclonazepam; chenodeoxycholate; Acetate; Acetaldehyde; N-acetyl-D-glucosamine; (R)-Acetoin; Adenosine; Adenosylcobalamin; D-alanine; L-alanine; L-alanyl-L-aspartate; L-alanyl-L-glutamine; L-alanyl-L-glutamate; L-alanylglycine; L-alanyl-L-histidine; L-alanyl-L-leucine; L-alanyl-L-threonine; 7-Amino Nitrozepam; L-arabinose; Arabinotriose; Arbutin; L-arginine; Arsenobetaine; Biotin; calcium(2+); Cadmium; cellobiose; L-cysteinylglycine; Chloramphenicol; Choline; Cholate; Choline sulfate; Chloride; Carbon dioxide; Co2+; L-Carnitine; crotonobetaine; Cu2+; Clonazepam; Gemcitabine; 2,2-Difluorodeoxyuridine; glycochenodeoxycholate; 1,4-Dihydroxy-2-naphthoate; Dopamine; 2-deoxy-D-ribose; Ethanol; Fe2+; Fe3+; Ferrichrome; Folate; Formate; D-Fructose; D-Galactose; galactitol; D-Glucosamine; gamma-butyrobetaine; glycocholate; D-glucose; L-glutamine; L-glutamate; Glycine; Glycyl-L-asparagine; Glycyl-L-aspartate; glycine betaine; Glycerol; Gly-Cys; Glycyl-L-glutamine; Glycyl-L-glutamate; Glycylleucine; Glycyl-L-methionine; Glycylphenylalanine; Glycylproline; Glycyl-L-tyrosine; proton; Water; Hg2+; L-histidine; Hypoxanthine; L-isoleucine; potassium; Kestose (2 fru, 1 glc inulin-type fructo-oligosaccharide); Kestopentaose (4 fru, 1 glc inulin-type fructo-oligosaccharide); Kestotetraose (3 fru, 1 glc inulin-type fructo-oligosaccharide); D-lactate; L-lactate; Lactulose; Lactose; L-leucine; L-lysine; Maltose; Maltohexaose; maltotriose; D-Mannose; mannotriose (beta-1,4); D-Methionine; L-methionine; L-methionyl-L-alanine; L-methionine-R-sulfoxide; L-Methionine Sulfoxide; magnesium; Mn2+; D-Mannitol; Menaquinone 7; Menaquinone 8; Sodium; Nicotinate; Nitrosochloramphenicol; Ammonium; Nitrite; Nitrazepam, Benzalin, Neozepam; O2; Ornithine; Lead; Protoheme; hydrogenphosphate; (R)-Pantothenate; L-proline; Putrescine; Ubiquinone-8; D-ribose; Riboflavin; Salicin; D-glucitol; D-serine; L-serine; Siroheme; sulfate; Spermidine; Succinate; Sucrose; Taurine; taurocholate; taurochenodeoxycholate; Thiamin; L-threonine; Trehalose; L-tryptophan; Tyramine; L-tyrosine; uracil; L-valine; Xanthine; aldehydo-D-xylose; Zinc.